Phenylalanine metabolism - Leclercia sp. Colony189
KEGG pathway ler00360
Organism: Leclercia sp. Colony189 (Prokaryotes > Bacteria > Enterobacteria > Leclercia)
Genes are placed on KEGG's reference pathway by orthology. The organism may not use every step.
Class: Metabolism > Amino acid metabolism

[Phenylacetate degradation, phenylaxetate => acetyl-CoA/succinyl-CoA (module M00878, partly present)]
(1) Phenylacetic acid => Phenylacetyl-CoA. ATP + Phenylacetic acid + CoA <=> AMP + Diphosphate + Phenylacetyl-CoA (R02539, EC 6.2.1.30). Catalysed by phenylacetate-CoA ligase: paaF (GNG29_12030).
(2) Phenylacetyl-CoA => 2-(1,2-Epoxy-1,2-dihydrophenyl)acetyl-CoA. Phenylacetyl-CoA + Oxygen + NADPH + H+ <=> 2-(1,2-Epoxy-1,2-dihydrophenyl)acetyl-CoA + H2O + NADP+ (R09838, EC 1.14.13.149). Catalysed by ring-1,2-phenylacetyl-CoA epoxidase subunit PaaA: paaA (GNG29_12080); ring-1,2-phenylacetyl-CoA epoxidase subunit PaaC: paaC (GNG29_12070); ring-1,2-phenylacetyl-CoA epoxidase subunit PaaD: paaJ (GNG29_12065); ring-1,2-phenylacetyl-CoA epoxidase subunit PaaE: paaK (GNG29_12060).
(3) 2-(1,2-Epoxy-1,2-dihydrophenyl)acetyl-CoA <=> 2-Oxepin-2(3H)-ylideneacetyl-CoA (R09837, EC 5.3.3.18). Catalysed by 2-(1,2-epoxy-1,2-dihydrophenyl)acetyl-CoA isomerase: paaB (GNG29_12050).
(4) 2-Oxepin-2(3H)-ylideneacetyl-CoA => 3-Oxo-5,6-dehydrosuberyl-CoA semialdehyde. 2-Oxepin-2(3H)-ylideneacetyl-CoA + H2O <=> 3-Oxo-5,6-dehydrosuberyl-CoA semialdehyde (R09836, EC 3.3.2.12). Catalysed by oxepin-CoA hydrolase / 3-oxo-5,6-dehydrosuberyl-CoA semialdehyde dehydrogenase: paaZ (GNG29_12085).
(5) 3-Oxo-5,6-dehydrosuberyl-CoA semialdehyde => 3-Oxo-5,6-dehydrosuberyl-CoA. 3-Oxo-5,6-dehydrosuberyl-CoA semialdehyde + NADP+ + H2O <=> 3-Oxo-5,6-dehydrosuberyl-CoA + NADPH + H+ (R09820, EC 1.2.1.91). Catalysed by oxepin-CoA hydrolase / 3-oxo-5,6-dehydrosuberyl-CoA semialdehyde dehydrogenase: paaZ.
(6) 3-Oxo-5,6-dehydrosuberyl-CoA => 5-Carboxy-2-pentenoyl-CoA. 3-Oxo-5,6-dehydrosuberyl-CoA + CoA <=> 5-Carboxy-2-pentenoyl-CoA + Acetyl-CoA (R09839, EC 2.3.1.223). Catalysed by 3-oxo-5,6-didehydrosuberyl-CoA/3-oxoadipyl-CoA thiolase: pcaF (GNG29_12035); 2-(1,2-epoxy-1,2-dihydrophenyl)acetyl-CoA isomerase: paaB.
(7) 5-Carboxy-2-pentenoyl-CoA => (3S)-3-Hydroxyadipyl-CoA. 5-Carboxy-2-pentenoyl-CoA + H2O <=> (3S)-3-Hydroxyadipyl-CoA (R06942, EC 4.2.1.17). Catalysed by enoyl-CoA hydratase: GNG29_12055.
(8) (3S)-3-Hydroxyadipyl-CoA => 3-Oxoadipyl-CoA. (3S)-3-Hydroxyadipyl-CoA + NAD+ <=> 3-Oxoadipyl-CoA + NADH + H+ (R06941, EC 1.1.1.157). Catalysed by 3-hydroxybutyryl-CoA dehydrogenase: paaC (GNG29_12045).
(9) 3-Oxoadipyl-CoA => Succinyl-CoA. Succinyl-CoA + Acetyl-CoA <=> CoA + 3-Oxoadipyl-CoA (R00829, EC 2.3.1.174). Catalysed by 3-oxo-5,6-didehydrosuberyl-CoA/3-oxoadipyl-CoA thiolase: pcaF.

[Further reactions]
* trans-Cinnamate => cis-3-(3-Carboxyethenyl)-3,5-cyclohexadiene-1,2-diol. trans-Cinnamate + Oxygen + NADH + H+ <=> cis-3-(3-Carboxyethenyl)-3,5-cyclohexadiene-1,2-diol + NAD+ (R06783, EC 1.14.12.19). Catalysed by 3-phenylpropionate/trans-cinnamate dioxygenase ferredoxin reductase component: GNG29_18940.
* Phenylpropanoate => cis-3-(Carboxy-ethyl)-3,5-cyclo-hexadiene-1,2-diol. Phenylpropanoate + Oxygen + NADH + H+ <=> cis-3-(Carboxy-ethyl)-3,5-cyclo-hexadiene-1,2-diol + NAD+ (R06782, EC 1.14.12.19). Catalysed by 3-phenylpropionate/trans-cinnamate dioxygenase ferredoxin reductase component: GNG29_18940.
* Phenylacetyl-CoA => Phenylacetic acid. Phenylacetyl-CoA + H2O <=> Phenylacetic acid + CoA (R09840, EC 3.1.2.-). Catalysed by acyl-CoA thioesterase: paaI (GNG29_12040).
* Phenylpyruvate <=> L-Phenylalanine. L-Phenylalanine + 2-Oxoglutarate <=> Phenylpyruvate + L-Glutamate (R00694, EC 2.6.1.1, 2.6.1.57, 2.6.1.9). Catalysed by aspartate aminotransferase: GNG29_07825; histidinol-phosphate aminotransferase: hisC (GNG29_14795); aromatic-amino-acid transaminase: GNG29_01240.
* D-Phenylalanine => Phenylpyruvate. D-Phenylalanine + H2O + Quinone <=> Phenylpyruvate + Ammonia + Hydroquinone (R01374, EC 1.4.5.1). Catalysed by D-amino-acid dehydrogenase: GNG29_13145.
* Phenylacetaldehyde <=> Phenylacetic acid. Phenylacetaldehyde + NAD+ + H2O <=> Phenylacetic acid + NADH + H+ (R02536, EC 1.2.1.39). Catalysed by phenylacetaldehyde dehydrogenase: GNG29_12105.
* 2-Phenylacetamide => Phenylacetic acid. 2-Phenylacetamide + H2O <=> Phenylacetic acid + Ammonia (R02540, EC 3.5.1.4). Catalysed by amidase: GNG29_13060.
* L-Phenylalanine => N-Acetyl-L-phenylalanine. Acetyl-CoA + L-Phenylalanine <=> CoA + N-Acetyl-L-phenylalanine (R00693, EC 2.3.1.53). Catalysed by L-phenylalanine/L-methionine N-acetyltransferase: GNG29_21415.
* L-Phenylalanine => 2-Phenylacetamide. L-Phenylalanine + Oxygen <=> 2-Phenylacetamide + CO2 (R00698, EC 1.11.1.21). Catalysed by catalase-peroxidase: katG (GNG29_22410).
* Phenethylamine <=> Phenylacetaldehyde. Phenethylamine + Oxygen + H2O <=> Phenylacetaldehyde + Ammonia + Hydrogen peroxide (R02613, EC 1.4.3.21). Catalysed by primary-amine oxidase: tynA (GNG29_12090).
